One subsystem of SRR9205598.asm1 (Gibbons-Lab/2021_microbiome_course_data), a genome-scale metabolic model of an organism or community that the file does not name: 5 reactions and 1 gene.
The model file names no subsystems; reactions are grouped by the subsystem or pathway that their identifiers have in BiGG, VMH, KEGG or MetaCyc, so a group may be only a fragment of its pathway.

reaction | equation | compartment | EC | gene rule | PMID
4 hydroxyphenylacetate 3 monooxygenase FADH2 | 4-Hydroxyphenylacetate + FADH2 + O2 -> 3-4-Dihydroxyphenylacetate + FAD + H2O | cytosol | 1.14.14.9 | - | -
3 4 dihydroxyphenylacetate 2 3 dioxygenase | 3-4-Dihydroxyphenylacetate + O2 -> 2-Hydroxy-5-carboxymethylmuconate-Semialdehyde + H+ | cytosol | 1.13.11.15 | - | -
4 carboxy 2 hydroxymuconate 6 semialdehyde dehydrogenase | 2-Hydroxy-5-carboxymethylmuconate-Semialdehyde + H2O + NAD+ -> 5-Carboxymethyl-2-hydroxymuconate + 2 H+ + NADH | cytosol | 1.1.1.312, 1.2.1.60 | - | -
5 carboxymethyl 2 hydroxymuconate delta isomerase | 5-Carboxymethyl-2-hydroxymuconate -> 5-Carboxy-2-oxohept-3-enedioate | cytosol | 5.3.3.10 | - | -
5 carboxy 2 oxohept 3 enedioate decarboxylation | 5-Carboxy-2-oxohept-3-enedioate + H+ -> 2-Hydroxyhepta-2-4-dienedioate + CO2 | cytosol | - | k141_72_16 | -

Subsystem: 4 hydroxyphenylacetate catabolism